Cardiolipin Biosynthesis CL(18:0/20:2(11Z,14Z)/20:4(5Z,8Z,11Z,14Z)/20:2(11Z,14Z)) (SMP0213114)

Organism: Homo sapiens
Category: Metabolite Pathway / Metabolic

Summary:
Cardiolipin (CL) is an important component of the inner mitochondrial membrane where it constitutes about 20% of the total lipid composition. It is essential for the optimal function of numerous enzymes that are involved in mitochondrial energy metabolism (Wikipedia). Cardiolipin biosynthesis occurs mainly in the mitochondria, but there also exists an alternative synthesis route for CDP-diacylglycerol that takes place in the endoplasmic reticulum. This second route may supplement this pathway. All membrane-localized enzymes are coloured dark green in the image. First, dihydroxyacetone phosphate (or glycerone phosphate) from glycolysis is used by the cytosolic enzyme glycerol-3-phosphate dehydrogenase [NAD(+)] to synthesize sn-glycerol 3-phosphate. Second, the mitochondrial outer membrane enzyme glycerol-3-phosphate acyltransferase esterifies an acyl-group to the sn-1 position of sn-glycerol 3-phosphate to form 1-acyl-sn-glycerol 3-phosphate (lysophosphatidic acid or LPA). Third, the enzyme 1-acyl-sn-glycerol-3-phosphate acyltransferase converts LPA into phosphatidic acid (PA or 1,2-diacyl-sn-glycerol 3-phosphate) by esterifying an acyl-group to the sn-2 position of the glycerol backbone. PA is then transferred to the inner mitochondrial membrane to continue cardiolipin synthesis. Fourth, magnesium-dependent phosphatidate cytidylyltransferase catalyzes the conversion of PA into CDP-diacylglycerol. Fifth, CDP-diacylglycerol--glycerol-3-phosphate 3-phosphatidyltransferase synthesizes phosphatidylglycerophosphate (PGP). Sixth, phosphatidylglycerophosphatase and protein-tyrosine phosphatase dephosphorylates PGP to form phosphatidylglycerol (PG). Last, cardiolipin synthase catalyzes the synthesis of cardiolipin by transferring a phosphatidyl group from a second CDP-diacylglycerol to PG. It requires a divalent metal cation cofactor.

Reactions among these elements:
1. Dihydroxyacetone phosphate + NADH => Glycerol 3-phosphate + NAD; enzyme: Glycerol-3-phosphate dehydrogenase [NAD(+)], cytoplasmic (GPD1)
2. LysoPA(18:0/0:0) + Eicosadienoyl-CoA => Coenzyme A + PA(18:0/20:2(11Z,14Z)); enzyme: 1-Acyl-sn-glycerol-3-phosphate acyltransferase epsilon

Proteins:
Glycerol-3-phosphate dehydrogenase [NAD(+)], cytoplasmic (GPD1, P21695); 1-Acyl-sn-glycerol-3-phosphate acyltransferase epsilon (AGPAT5, Q9NUQ2); Phosphatidate cytidylyltransferase 2 (CDS2, O95674); CDP-diacylglycerol--glycerol-3-phosphate 3-phosphatidyltransferase, mitochondrial (PGS1, Q32NB8); Phosphatidylglycerophosphatase and protein-tyrosine phosphatase 1 (PTPMT1, Q8WUK0); Cardiolipin synthase (CRLS1, Q9UJA2); Glycerol-3-phosphate acyltransferase

Genes in the diagram:
GPAM

Metabolites:
CDP-DG(20:4(5Z,8Z,11Z,14Z)/20:2(11Z,14Z)); Coenzyme A; Cytidine monophosphate; Cytidine triphosphate; Dihydroxyacetone phosphate; Eicosadienoyl-CoA; Glycerol 3-phosphate; Heptadecanoyl-CoA; Hydrogen Ion; LysoPA(18:0/0:0); NAD; NADH; PA(18:0/20:2(11Z,14Z)); PG(16:0/16:0); Phosphate; Pyrophosphate; Water

References:
PMID 16678169, PMID 21173190, PMID 22409430, PMID 16460752, PMID 24549054, PMID 7772607, PMID 14702039, PMID 17974005